28037.232 (emmamglass/PATHGENN): Ethylbenzene degradation
Organism: Streptococcus mitis
4 reactions and 1 gene.
The model file names no subsystems; reactions are grouped by the subsystem or pathway that their identifiers have in BiGG, VMH, KEGG or MetaCyc, so a group may be only a fragment of its pathway.
The model names genes by KEGG entries, such as alt:ambt_18035. These are probably homologs, not this organism's own genes.

- Ethylenzene → Styrene + 2 H+ in the cytosol. rxn03724 (EC 1.14.12.12), encoded by alt:ambt_18035.
- NADH + O2 + H+ + Ethylenzene → (S)-1-Phenylethanol + H2O + NAD in the cytosol. rxn11656 (EC 1.14.12.12), encoded by alt:ambt_18035.
- NADH + O2 + H+ + (S)-1-Phenylethanol → Acetophenone + 2 H2O + NAD in the cytosol. rxn11657 (EC 1.14.12.12), encoded by alt:ambt_18035.
- O2 + 2 Acetophenone → 2 2-Hydroxyacetophenone in the cytosol. rxn03727 (EC 1.14.12.12), encoded by alt:ambt_18035.